NT5026 (franciscozorrilla/melanie_screen_GEMs): Aromatic Acid Breakdown
Organism: an organism or community that the file does not name
3 reactions and 2 genes.
The model file names no subsystems; reactions are grouped by the subsystem or pathway that their identifiers have in BiGG, VMH, KEGG or MetaCyc, so a group may be only a fragment of its pathway.

reaction | equation | compartment | EC | gene rule | PMID
HPA permease | H+ [periplasm] + 3 Hydroxyphenylacetic acid [periplasm] -> H+ [cytosol] + 3 Hydroxyphenylacetic acid [cytosol] | several | - | NZ_CP022464_2_3073 | -
HPA monooxygenase | H+ + Nicotinamide adenine dinucleotide - reduced + O2 + 3 Hydroxyphenylacetic acid -> H2O + Nicotinamide adenine dinucleotide + 3-4-Dihydroxyphenylacetate | cytosol | 1.14.14.9 | - | -
Phenylacetic acid transport via outer membrane porin | Phenylacetic acid [extracellular space] <-> Phenylacetic acid [periplasm] | several | - | NZ_CP022464_2_3714 | -

Genes: NZ_CP022464_2_3073, NZ_CP022464_2_3714